Transport, extracellular in Acinetobacter baumannii (part 1 of 2)
Subsystem of Acinetobacter_baumannii_KBase_DEMETER (hzauzqy/Exogenous-Nutrients), a genome-scale metabolic model of Acinetobacter baumannii. It holds 148 reactions and 125 genes.

1. 2-Hydroxyphenylacetate transport in via proton symport reversible (2HYOXPLACt2r)
   2-Hydroxyphenylacetate [extracellular space] + H+ [extracellular space] ⇌ 2-Hydroxyphenylacetate [cytosol] + H+ [cytosol]

2. 4-Hydroxybenzoate transport via proton symport (4HBZt2)
   4-hydroxybenzoate [extracellular space] + H+ [extracellular space] ⇌ 4-hydroxybenzoate [cytosol] + H+ [cytosol]
   Genes: Acinetobacter_baumannii_ATCC_19606.fna_assembly.RAST.CDS.1562 or Acinetobacter_baumannii_ATCC_19606.fna_assembly.RAST.CDS.2101 or Acinetobacter_baumannii_ATCC_19606.fna_assembly.RAST.CDS.1369

3. Transport of 4-Aminobutyrate  via Proton Symport, Reversible (ABUTt2r)
   4-Aminobutanoate [extracellular space] + H+ [extracellular space] ⇌ 4-Aminobutanoate [cytosol] + H+ [cytosol]
   Genes: Acinetobacter_baumannii_ATCC_19606.fna_assembly.RAST.CDS.1010 or Acinetobacter_baumannii_ATCC_19606.fna_assembly.RAST.CDS.5

4. Acetoacetate Transport via Proton Symport (ACACt2)
   Acetoacetate [extracellular space] + H+ [extracellular space] ⇌ Acetoacetate [cytosol] + H+ [cytosol]
   Genes: Acinetobacter_baumannii_ATCC_19606.fna_assembly.RAST.CDS.1574

5. Acetaldehyde Reversible Transport (ACALDt)
   Acetaldehyde [extracellular space] ⇌ Acetaldehyde [cytosol]

6. N-Acetyl-D-glucosamine transport via PEP:Pyr PTS (ACGApts)
   N-acetyl-D-glucosamine [extracellular space] + Phosphoenolpyruvate [cytosol] → N-acetyl-D-glucosamine 6-phosphate(2-) [cytosol] + Pyruvate [cytosol]
   Genes: Acinetobacter_baumannii_ATCC_19606.fna_assembly.RAST.CDS.1306

7. acetate transporter (ACtr)
   Acetate [extracellular space] ⇌ Acetate [cytosol]

8. adenine transport in via proton symport, reversible (ADEt2r)
   Adenine [extracellular space] + H+ [extracellular space] ⇌ Adenine [cytosol] + H+ [cytosol]
   Genes: Acinetobacter_baumannii_ATCC_19606.fna_assembly.RAST.CDS.1228

9. Adenosylcobalamin transport via ABC system (ADOCBLabc)
   Adenosylcobalamin [extracellular space] + ATP [cytosol] + H2O [cytosol] → Adenosylcobalamin [cytosol] + ADP [cytosol] + H+ [cytosol] + phosphate [cytosol]
   Genes: Acinetobacter_baumannii_ATCC_19606.fna_assembly.RAST.CDS.1472 or Acinetobacter_baumannii_ATCC_19606.fna_assembly.RAST.CDS.1471

10. D-alanyl-D-alanine (DalaDala) transport via ABC system (ALAALAabc)
   D-Alanyl-D-alanine [extracellular space] + ATP [cytosol] + H2O [cytosol] → ADP [cytosol] + D-Alanyl-D-alanine [cytosol] + H+ [cytosol] + phosphate [cytosol]
   Genes: Acinetobacter_baumannii_ATCC_19606.fna_assembly.RAST.CDS.1698 or Acinetobacter_baumannii_ATCC_19606.fna_assembly.RAST.CDS.1699 or Acinetobacter_baumannii_ATCC_19606.fna_assembly.RAST.CDS.1696 or Acinetobacter_baumannii_ATCC_19606.fna_assembly.RAST.CDS.1694

11. D-Alanyl-D-alanine diffusion extracellular to periplasm (ALAALAtex)
   D-Alanyl-D-alanine [extracellular space] ⇌ D-Alanyl-D-alanine [periplasm]

12. L-alanine transport in via proton symport (ALAt2)
   L-alanine [extracellular space] + H+ [extracellular space] → L-alanine [cytosol] + H+ [cytosol]
   Genes: Acinetobacter_baumannii_ATCC_19606.fna_assembly.RAST.CDS.431

13. Alanine-Sodium symporter (ALAt4r)
   L-alanine [extracellular space] + Sodium [extracellular space] ⇌ L-alanine [cytosol] + Sodium [cytosol]
   Genes: Acinetobacter_baumannii_ATCC_19606.fna_assembly.RAST.CDS.431

14. Allatoin transport in via proton symport (ALLTNt2r)
   Allantoin [extracellular space] + H+ [extracellular space] ⇌ Allantoin [cytosol] + H+ [cytosol]
   Genes: Acinetobacter_baumannii_ATCC_19606.fna_assembly.RAST.CDS.1792 or Acinetobacter_baumannii_ATCC_19606.fna_assembly.RAST.CDS.1980 or Acinetobacter_baumannii_ATCC_19606.fna_assembly.RAST.CDS.1861

15. arbutin transport via PEP:Pyr PTS (ARBTpts)
   Arbutin [extracellular space] + Phosphoenolpyruvate [cytosol] → Arbutin 6-phosphate [cytosol] + Pyruvate [cytosol]
   Genes: Acinetobacter_baumannii_ATCC_19606.fna_assembly.RAST.CDS.1306

16. L arginine transport in via proton symport (ARGt2)
   L-arginine [extracellular space] + H+ [extracellular space] → L-arginine [cytosol] + H+ [cytosol]

17. Y+Lat2 Utilized Transport (r1667)
   L-arginine [extracellular space] + Ornithine [cytosol] ⇌ L-arginine [cytosol] + Ornithine [extracellular space]
   Genes: Acinetobacter_baumannii_ATCC_19606.fna_assembly.RAST.CDS.2570

18. ornithine transport via ABC system (ORNabc), EC 3.6.3.21
   ATP [cytosol] + H2O [cytosol] + Ornithine [extracellular space] → ADP [cytosol] + H+ [cytosol] + Ornithine [cytosol] + phosphate [cytosol]
   Genes: Acinetobacter_baumannii_ATCC_19606.fna_assembly.RAST.CDS.1906 or Acinetobacter_baumannii_ATCC_19606.fna_assembly.RAST.CDS.945 or Acinetobacter_baumannii_ATCC_19606.fna_assembly.RAST.CDS.946 or Acinetobacter_baumannii_ATCC_19606.fna_assembly.RAST.CDS.948 or Acinetobacter_baumannii_ATCC_19606.fna_assembly.RAST.CDS.947

19. L-asparagine reversible transport via proton symport (ASNt2r)
   L-asparagine [extracellular space] + H+ [extracellular space] ⇌ L-asparagine [cytosol] + H+ [cytosol]

20. L-aspartate transport via ABC system (ASPabc), EC 3.6.3.21
   L-aspartate [extracellular space] + ATP [cytosol] + H2O [cytosol] → ADP [cytosol] + L-aspartate [cytosol] + H+ [cytosol] + phosphate [cytosol]
   Genes: Acinetobacter_baumannii_ATCC_19606.fna_assembly.RAST.CDS.1814 or Acinetobacter_baumannii_ATCC_19606.fna_assembly.RAST.CDS.1816 or Acinetobacter_baumannii_ATCC_19606.fna_assembly.RAST.CDS.1815 or Acinetobacter_baumannii_ATCC_19606.fna_assembly.RAST.CDS.1817

21. L-aspartate reversible transport via proton symport (ASPt2r)
   L-aspartate [extracellular space] + H+ [extracellular space] ⇌ L-aspartate [cytosol] + H+ [cytosol]
   Genes: Acinetobacter_baumannii_ATCC_19606.fna_assembly.RAST.CDS.3026 or Acinetobacter_baumannii_ATCC_19606.fna_assembly.RAST.CDS.1842 or Acinetobacter_baumannii_ATCC_19606.fna_assembly.RAST.CDS.3026

22. Transport of (R)-3-hydroxybutanoate [extraorganism-cytosol](passive) (BHBtp)
   (R)-3-hydroxybutyrate [extracellular space] ⇌ (R)-3-hydroxybutyrate [cytosol]
   Genes: Acinetobacter_baumannii_ATCC_19606.fna_assembly.RAST.CDS.1565

23. Biotin Reversible Transport via Proton Symport (BTNt2)
   Biotin [extracellular space] + H+ [extracellular space] ⇌ Biotin [cytosol] + H+ [cytosol]

24. butanesulfonate transport via ABC system (BUTSO3abc)
   ATP [cytosol] + butanesulfonate [extracellular space] + H2O [cytosol] → ADP [cytosol] + butanesulfonate [cytosol] + H+ [cytosol] + phosphate [cytosol]
   Genes: Acinetobacter_baumannii_ATCC_19606.fna_assembly.RAST.CDS.3450 or Acinetobacter_baumannii_ATCC_19606.fna_assembly.RAST.CDS.3451 or Acinetobacter_baumannii_ATCC_19606.fna_assembly.RAST.CDS.3453 or Acinetobacter_baumannii_ATCC_19606.fna_assembly.RAST.CDS.3454

25. Butyrate Transport via Proton Symport, Reversible (BUTt2r)
   Butyrate [extracellular space] + H+ [extracellular space] ⇌ Butyrate [cytosol] + H+ [cytosol]
   Genes: Acinetobacter_baumannii_ATCC_19606.fna_assembly.RAST.CDS.1574

26. Calcium transport via proton antiport, irreversible (CAt4i)
   calcium(2+) [extracellular space] + H+ [cytosol] → calcium(2+) [cytosol] + H+ [extracellular space]

27. Cob(1)alamin transport via ABC system (CBL1abc), EC 3.6.3.33
   ATP [cytosol] + Cob(I)alamin [extracellular space] + H2O [cytosol] → ADP [cytosol] + Cob(I)alamin [cytosol] + H+ [cytosol] + phosphate [cytosol]
   Genes: Acinetobacter_baumannii_ATCC_19606.fna_assembly.RAST.CDS.1471 or Acinetobacter_baumannii_ATCC_19606.fna_assembly.RAST.CDS.1472

28. cadmium transport out via ABC system (CD2abc1), EC 3.6.3.3, 3.6.3.46
   ATP [cytosol] + Cadmium [cytosol] + H2O [cytosol] → ADP [cytosol] + Cadmium [extracellular space] + H+ [cytosol] + phosphate [cytosol]
   Genes: Acinetobacter_baumannii_ATCC_19606.fna_assembly.RAST.CDS.2213

29. cadmium transport out via antiport, reversible (CD2t6r)
   Cadmium [cytosol] + H+ [extracellular space] + potassium [extracellular space] ⇌ Cadmium [extracellular space] + H+ [cytosol] + potassium [cytosol]
   Genes: Acinetobacter_baumannii_ATCC_19606.fna_assembly.RAST.CDS.3492 or Acinetobacter_baumannii_ATCC_19606.fna_assembly.RAST.CDS.2444 or Acinetobacter_baumannii_ATCC_19606.fna_assembly.RAST.CDS.2404 or Acinetobacter_baumannii_ATCC_19606.fna_assembly.RAST.CDS.68

30. potassium transport via uniport reversible (facilitated diffusion) (Kt1r)
   potassium [extracellular space] ⇌ potassium [cytosol]

31. Zinc transport out via antiport (ZN2t4)
   H+ [extracellular space] + potassium [extracellular space] + Zinc [cytosol] ⇌ H+ [cytosol] + potassium [cytosol] + Zinc [extracellular space]
   Genes: Acinetobacter_baumannii_ATCC_19606.fna_assembly.RAST.CDS.68 or Acinetobacter_baumannii_ATCC_19606.fna_assembly.RAST.CDS.2404 or Acinetobacter_baumannii_ATCC_19606.fna_assembly.RAST.CDS.3492 or Acinetobacter_baumannii_ATCC_19606.fna_assembly.RAST.CDS.2444

32. zinc transport via ABC system (ZNabc), EC 3.6.3.5
   ATP [cytosol] + H2O [cytosol] + Zinc [extracellular space] → ADP [cytosol] + H+ [cytosol] + phosphate [cytosol] + Zinc [cytosol]
   Genes: Acinetobacter_baumannii_ATCC_19606.fna_assembly.RAST.CDS.3281 or Acinetobacter_baumannii_ATCC_19606.fna_assembly.RAST.CDS.3284 or Acinetobacter_baumannii_ATCC_19606.fna_assembly.RAST.CDS.3283

33. L-cysteinylglycine transport via ABC system (CGLYabc)
   ATP [cytosol] + L-cysteinylglycine [extracellular space] + H2O [cytosol] → ADP [cytosol] + L-cysteinylglycine [cytosol] + H+ [cytosol] + phosphate [cytosol]
   Genes: Acinetobacter_baumannii_ATCC_19606.fna_assembly.RAST.CDS.1699 or Acinetobacter_baumannii_ATCC_19606.fna_assembly.RAST.CDS.1698 or Acinetobacter_baumannii_ATCC_19606.fna_assembly.RAST.CDS.1696 or Acinetobacter_baumannii_ATCC_19606.fna_assembly.RAST.CDS.1694

34. choline transport via proton symport, reversible (CHLt2r)
   Choline [extracellular space] + H+ [extracellular space] ⇌ Choline [cytosol] + H+ [cytosol]
   Genes: Acinetobacter_baumannii_ATCC_19606.fna_assembly.RAST.CDS.2562 or Acinetobacter_baumannii_ATCC_19606.fna_assembly.RAST.CDS.2563 or Acinetobacter_baumannii_ATCC_19606.fna_assembly.RAST.CDS.3679 or Acinetobacter_baumannii_ATCC_19606.fna_assembly.RAST.CDS.2683

35. citrate transport in via proton symport (CITt2)
   Citrate [extracellular space] + H+ [extracellular space] → Citrate [cytosol] + H+ [cytosol]
   Genes: Acinetobacter_baumannii_ATCC_19606.fna_assembly.RAST.CDS.2486

36. Chloride/proton antiport (CLt4r)
   2 Chloride [extracellular space] + H+ [cytosol] ⇌ 2 Chloride [cytosol] + H+ [extracellular space]

37. CO2 Transporter via Diffusion (CO2t)
   CO2 [extracellular space] ⇌ CO2 [cytosol]

38. cobalt transport in/out via permease (no H+) (COBALTt5)
   Co2+ [cytosol] ⇌ Co2+ [extracellular space]
   Genes: Acinetobacter_baumannii_ATCC_19606.fna_assembly.RAST.CDS.182 or Acinetobacter_baumannii_ATCC_19606.fna_assembly.RAST.CDS.3094

39. cytosine transport in via proton symport (CSNt2)
   cytosine [extracellular space] + H+ [extracellular space] → cytosine [cytosol] + H+ [cytosol]
   Genes: Acinetobacter_baumannii_ATCC_19606.fna_assembly.RAST.CDS.1792 or Acinetobacter_baumannii_ATCC_19606.fna_assembly.RAST.CDS.1861 or Acinetobacter_baumannii_ATCC_19606.fna_assembly.RAST.CDS.1980

40. Cytidine Transport in via Proton Symport, Reversible (CYTDt2r)
   Cytidine [extracellular space] + H+ [extracellular space] ⇌ Cytidine [cytosol] + H+ [cytosol]
   Genes: Acinetobacter_baumannii_ATCC_19606.fna_assembly.RAST.CDS.1228

41. deoxyadenosine transport in via proton symport reversible (DADNt2r)
   2-deoxyadenosine [extracellular space] + H+ [extracellular space] ⇌ 2-deoxyadenosine [cytosol] + H+ [cytosol]
   Genes: Acinetobacter_baumannii_ATCC_19606.fna_assembly.RAST.CDS.1228

42. D-Alanine Transport via Proton Symport (DALAt2r)
   D-alanine [extracellular space] + H+ [extracellular space] ⇌ D-alanine [cytosol] + H+ [cytosol]
   Genes: Acinetobacter_baumannii_ATCC_19606.fna_assembly.RAST.CDS.431 or Acinetobacter_baumannii_ATCC_19606.fna_assembly.RAST.CDS.2367 or Acinetobacter_baumannii_ATCC_19606.fna_assembly.RAST.CDS.587 or Acinetobacter_baumannii_ATCC_19606.fna_assembly.RAST.CDS.588 or Acinetobacter_baumannii_ATCC_19606.fna_assembly.RAST.CDS.3325 or Acinetobacter_baumannii_ATCC_19606.fna_assembly.RAST.CDS.3324 or Acinetobacter_baumannii_ATCC_19606.fna_assembly.RAST.CDS.3324 or Acinetobacter_baumannii_ATCC_19606.fna_assembly.RAST.CDS.3325 or Acinetobacter_baumannii_ATCC_19606.fna_assembly.RAST.CDS.588 or Acinetobacter_baumannii_ATCC_19606.fna_assembly.RAST.CDS.587 or Acinetobacter_baumannii_ATCC_19606.fna_assembly.RAST.CDS.2367

43. d_Serine transport via proton symport (DSERt2r)
   H+ [extracellular space] + D-serine [extracellular space] ⇌ H+ [cytosol] + D-serine [cytosol]
   Genes: Acinetobacter_baumannii_ATCC_19606.fna_assembly.RAST.CDS.587 or Acinetobacter_baumannii_ATCC_19606.fna_assembly.RAST.CDS.2367 or Acinetobacter_baumannii_ATCC_19606.fna_assembly.RAST.CDS.3324 or Acinetobacter_baumannii_ATCC_19606.fna_assembly.RAST.CDS.3325 or Acinetobacter_baumannii_ATCC_19606.fna_assembly.RAST.CDS.588

44. D-Lactate Transport via Proton Symport (D_LACt2)
   H+ [extracellular space] + D-lactate [extracellular space] ⇌ H+ [cytosol] + D-lactate [cytosol]

45. ethanesulfonate transport via ABC system (ETHSO3abc)
   ATP [cytosol] + ethanesulfonate [extracellular space] + H2O [cytosol] → ADP [cytosol] + ethanesulfonate [cytosol] + H+ [cytosol] + phosphate [cytosol]
   Genes: Acinetobacter_baumannii_ATCC_19606.fna_assembly.RAST.CDS.3450 or Acinetobacter_baumannii_ATCC_19606.fna_assembly.RAST.CDS.3451 or Acinetobacter_baumannii_ATCC_19606.fna_assembly.RAST.CDS.3453 or Acinetobacter_baumannii_ATCC_19606.fna_assembly.RAST.CDS.3454

46. ethanol reversible transport via proton symport (ETOHt2r)
   Ethanol [extracellular space] + H+ [extracellular space] ⇌ Ethanol [cytosol] + H+ [cytosol]

47. Transport of Iron (Fe2+) (FE2t)
   Fe2+ [extracellular space] → Fe2+ [cytosol]
   Genes: Acinetobacter_baumannii_ATCC_19606.fna_assembly.RAST.CDS.3202

48. Ferrichrome transport via ABC module (FECRMabc)
   ATP [cytosol] + Ferrichrome [extracellular space] + H2O [cytosol] → ADP [cytosol] + Ferrichrome [cytosol] + H+ [cytosol] + phosphate [cytosol]
   Genes: Acinetobacter_baumannii_ATCC_19606.fna_assembly.RAST.CDS.790

49. D-fructose transport via PEP:Pyr PTS (FRUpts)
   D-Fructose [extracellular space] + Phosphoenolpyruvate [cytosol] → D-Fructose 1-phosphate [cytosol] + Pyruvate [cytosol]
   Genes: Acinetobacter_baumannii_ATCC_19606.fna_assembly.RAST.CDS.1306 or Acinetobacter_baumannii_ATCC_19606.fna_assembly.RAST.CDS.1306 or Acinetobacter_baumannii_ATCC_19606.fna_assembly.RAST.CDS.1304 or Acinetobacter_baumannii_ATCC_19606.fna_assembly.RAST.CDS.1304

50. fumarate reversible transport via symport (FUMt2r)
   Fumarate [extracellular space] + H+ [extracellular space] ⇌ Fumarate [cytosol] + H+ [cytosol]
   Genes: Acinetobacter_baumannii_ATCC_19606.fna_assembly.RAST.CDS.968 or Acinetobacter_baumannii_ATCC_19606.fna_assembly.RAST.CDS.1067 or Acinetobacter_baumannii_ATCC_19606.fna_assembly.RAST.CDS.2557

51. D-galactonate transport via proton symport, reversible (GALCTNt2r)
   D-Galactonate [extracellular space] + H+ [extracellular space] ⇌ D-Galactonate [cytosol] + H+ [cytosol]
   Genes: Acinetobacter_baumannii_ATCC_19606.fna_assembly.RAST.CDS.2541

52. Galactitol transport via PEP:Pyr PTS (GALTpts)
   galactitol [extracellular space] + Phosphoenolpyruvate [cytosol] → Galactitol 1-phosphate [cytosol] + Pyruvate [cytosol]
   Genes: Acinetobacter_baumannii_ATCC_19606.fna_assembly.RAST.CDS.1306

53. D-glucosamine transport via PEP:Pyr PTS (GAMpts)
   D-Glucosamine [extracellular space] + Phosphoenolpyruvate [cytosol] → D-Glucosamine 6-phosphate [cytosol] + Pyruvate [cytosol]
   Genes: Acinetobacter_baumannii_ATCC_19606.fna_assembly.RAST.CDS.1306

54. Glycoaldehydye reversible transport (GCALDt)
   glycolaldehyde [extracellular space] ⇌ glycolaldehyde [cytosol]

55. glucarate transport in via proton symport (GLCRt2)
   D-glucarate(2-) [extracellular space] + H+ [extracellular space] ⇌ D-glucarate(2-) [cytosol] + H+ [cytosol]
   Genes: Acinetobacter_baumannii_ATCC_19606.fna_assembly.RAST.CDS.2358

56. D-glucose transport via PEP:Pyr PTS (GLCpts)
   D-glucose [extracellular space] + Phosphoenolpyruvate [cytosol] → D-Glucose 6-phosphate [cytosol] + Pyruvate [cytosol]
   Genes: Acinetobacter_baumannii_ATCC_19606.fna_assembly.RAST.CDS.1306 or Acinetobacter_baumannii_ATCC_19606.fna_assembly.RAST.CDS.1306

57. L-glutamate transport via ABC system (GLUabc), EC 3.6.3.21
   ATP [cytosol] + L-glutamate [extracellular space] + H2O [cytosol] → ADP [cytosol] + L-glutamate [cytosol] + H+ [cytosol] + phosphate [cytosol]
   Genes: Acinetobacter_baumannii_ATCC_19606.fna_assembly.RAST.CDS.1814 or Acinetobacter_baumannii_ATCC_19606.fna_assembly.RAST.CDS.1816 or Acinetobacter_baumannii_ATCC_19606.fna_assembly.RAST.CDS.1815 or Acinetobacter_baumannii_ATCC_19606.fna_assembly.RAST.CDS.1817

58. L-glutamate transport via proton symport, reversible (GLUt2r)
   L-glutamate [extracellular space] + H+ [extracellular space] ⇌ L-glutamate [cytosol] + H+ [cytosol]
   Genes: Acinetobacter_baumannii_ATCC_19606.fna_assembly.RAST.CDS.3026 or Acinetobacter_baumannii_ATCC_19606.fna_assembly.RAST.CDS.3026 or Acinetobacter_baumannii_ATCC_19606.fna_assembly.RAST.CDS.1842

59. Glycine betaine transport via proton symport, reversible (GLYBt2r)
   glycine betaine [extracellular space] + H+ [extracellular space] ⇌ glycine betaine [cytosol] + H+ [cytosol]
   Genes: Acinetobacter_baumannii_ATCC_19606.fna_assembly.RAST.CDS.2683 or Acinetobacter_baumannii_ATCC_19606.fna_assembly.RAST.CDS.1035 or Acinetobacter_baumannii_ATCC_19606.fna_assembly.RAST.CDS.2533

60. Glycine Reversible Transport via Proton Symport (GLYt2r)
   Glycine [extracellular space] + H+ [extracellular space] ⇌ Glycine [cytosol] + H+ [cytosol]
   Genes: Acinetobacter_baumannii_ATCC_19606.fna_assembly.RAST.CDS.3325 or Acinetobacter_baumannii_ATCC_19606.fna_assembly.RAST.CDS.588 or Acinetobacter_baumannii_ATCC_19606.fna_assembly.RAST.CDS.3324 or Acinetobacter_baumannii_ATCC_19606.fna_assembly.RAST.CDS.2367 or Acinetobacter_baumannii_ATCC_19606.fna_assembly.RAST.CDS.587

61. Guanosine Transport in via Proton Symport Reversible (GSNt2r)
   Guanosine [extracellular space] + H+ [extracellular space] ⇌ Guanosine [cytosol] + H+ [cytosol]
   Genes: Acinetobacter_baumannii_ATCC_19606.fna_assembly.RAST.CDS.1228

62. H2O Transport via Diffusion (H2Ot)
   H2O [extracellular space] ⇌ H2O [cytosol]
   Genes: Acinetobacter_baumannii_ATCC_19606.fna_assembly.RAST.CDS.38

63. Hexadecanoate transport via proton symport (HDCAt2)
   H+ [extracellular space] + Hexadecanoate (n-C16:0) [extracellular space] → H+ [cytosol] + Hexadecanoate (n-C16:0) [cytosol]
   Genes: Acinetobacter_baumannii_ATCC_19606.fna_assembly.RAST.CDS.2835

64. Heme transport via ABC system (HEMEti), EC 3.6.3.41
   ATP [cytosol] + H2O [cytosol] + Protoheme [extracellular space] → ADP [cytosol] + H+ [cytosol] + Protoheme [cytosol] + phosphate [cytosol]

65. hexanesulfonate transport via ABC system (HEXSabc)
   ATP [cytosol] + H2O [cytosol] + hexanesulfonate [extracellular space] → ADP [cytosol] + H+ [cytosol] + hexanesulfonate [cytosol] + phosphate [cytosol]
   Genes: Acinetobacter_baumannii_ATCC_19606.fna_assembly.RAST.CDS.3451 or Acinetobacter_baumannii_ATCC_19606.fna_assembly.RAST.CDS.3450 or Acinetobacter_baumannii_ATCC_19606.fna_assembly.RAST.CDS.3453 or Acinetobacter_baumannii_ATCC_19606.fna_assembly.RAST.CDS.3454

66. Mercury (Hg+2) ABC transporter (HG2abc)
   ATP [cytosol] + H2O [cytosol] + Hg2+ [cytosol] → ADP [cytosol] + H+ [cytosol] + Hg2+ [extracellular space] + phosphate [cytosol]
   Genes: Acinetobacter_baumannii_ATCC_19606.fna_assembly.RAST.CDS.2213

67. L-histidine transport via ABC system (HISabc), EC 3.6.3.21
   ATP [cytosol] + H2O [cytosol] + L-histidine [extracellular space] → ADP [cytosol] + H+ [cytosol] + L-histidine [cytosol] + phosphate [cytosol]
   Genes: Acinetobacter_baumannii_ATCC_19606.fna_assembly.RAST.CDS.1906 or Acinetobacter_baumannii_ATCC_19606.fna_assembly.RAST.CDS.947 or Acinetobacter_baumannii_ATCC_19606.fna_assembly.RAST.CDS.946 or Acinetobacter_baumannii_ATCC_19606.fna_assembly.RAST.CDS.945 or Acinetobacter_baumannii_ATCC_19606.fna_assembly.RAST.CDS.948

68. L-histidine reversible transport via proton symport (HISt2r)
   H+ [extracellular space] + L-histidine [extracellular space] ⇌ H+ [cytosol] + L-histidine [cytosol]

69. hydroxyphenylacetate transport in via proton symporter (HPACt2r)
   4-hydroxyphenylacetate [extracellular space] + H+ [extracellular space] ⇌ 4-hydroxyphenylacetate [cytosol] + H+ [cytosol]

70. L-isoleucine reversible transport via proton symport (ILEt2r)
   H+ [extracellular space] + L-isoleucine [extracellular space] ⇌ H+ [cytosol] + L-isoleucine [cytosol]

71. Indole-3-pyruvate decarboxylase (INDPYRD), EC 4.1.1.43, 4.1.1.74
   H+ + Indolepyruvate ⇌ CO2 + indol-3-ylacetaldehyde  (cytosol)
   Genes: Acinetobacter_baumannii_ATCC_19606.fna_assembly.RAST.CDS.742

72. Inosine Transport in via Proton Symport, Reversible (INSt2)
   H+ [extracellular space] + Inosine [extracellular space] ⇌ H+ [cytosol] + Inosine [cytosol]
   Genes: Acinetobacter_baumannii_ATCC_19606.fna_assembly.RAST.CDS.1228

73. isethionate transport via ABC system (ISETACabc)
   ATP [cytosol] + H2O [cytosol] + Isethionic acid [extracellular space] → ADP [cytosol] + H+ [cytosol] + Isethionic acid [cytosol] + phosphate [cytosol]
   Genes: Acinetobacter_baumannii_ATCC_19606.fna_assembly.RAST.CDS.3451 or Acinetobacter_baumannii_ATCC_19606.fna_assembly.RAST.CDS.3450 or Acinetobacter_baumannii_ATCC_19606.fna_assembly.RAST.CDS.3453 or Acinetobacter_baumannii_ATCC_19606.fna_assembly.RAST.CDS.3454